One subsystem of blankName (JBiaggi/GECKO), a genome-scale metabolic model of Yarrowia lipolytica CLIB122: 12 reactions.

- CMP [mitochondrion] => CMP [mitochondrial membrane]. CMP transport, mitochondrion-mitochondrial membrane, no gene assigned.
- CMP [mitochondrial membrane] => CMP [mitochondrion]. CMP transport, mitochondrion-mitochondrial membrane (reversible), no gene assigned.
- phosphate [mitochondrion] => phosphate [mitochondrial membrane]. phosphate transport, mitochondrion-mitochondrial membrane, no gene assigned.
- phosphate [mitochondrial membrane] => phosphate [mitochondrion]. phosphate transport, mitochondrion-mitochondrial membrane (reversible), no gene assigned.
- diphosphate [mitochondrion] => diphosphate [mitochondrial membrane]. diphosphate transport, mitochondrion-mitochondrial membrane, no gene assigned.
- diphosphate [mitochondrial membrane] => diphosphate [mitochondrion]. diphosphate transport, mitochondrion-mitochondrial membrane (reversible), no gene assigned.
- H+_p+1 [mitochondrion] => H+_p+1 [mitochondrial membrane]. H+ transport, mitochondrion-mitochondrial membrane, no gene assigned.
- H+_p+1 [mitochondrial membrane] => H+_p+1 [mitochondrion]. H+ transport, mitochondrion-mitochondrial membrane (reversible), no gene assigned.
- glycerol 3-phosphate [mitochondrion] => glycerol 3-phosphate [mitochondrial membrane]. glycerol 3-phosphate transport, mitochondrion-mitochondrial membrane, no gene assigned.
- glycerol 3-phosphate [mitochondrial membrane] => glycerol 3-phosphate [mitochondrion]. glycerol 3-phosphate transport, mitochondrion-mitochondrial membrane (reversible), no gene assigned.
- CTP [mitochondrion] => CTP [mitochondrial membrane]. CTP transport, mitochondrion-mitochondrial membrane, no gene assigned.
- CTP [mitochondrial membrane] => CTP [mitochondrion]. CTP transport, mitochondrion-mitochondrial membrane (reversible), no gene assigned.

Subsystem: Transport, mitochondrion to mitochondrial membrane